Generated from BioCyc Pathway/Genome Database (bernardnguyen/RetSynth): PWY-6854, PWY-1186, PWY-6053
Organism: an organism or community that the file does not name
6 reactions and 4 genes.

- L-methionine + pyruvate → 2-oxo-4-methylthiobutanoate + L-alanine in the CCO-CYTOSOL. R15-RXN-MET/PYRUVATE//CPD-479/L-ALPHA-ALANINE.38. (EC 2.6.1.88), encoded by (b0600) or (BSU13580) or (At3g19710) or (G-842).
- L-methionine + 2-oxo-4-methylthiobutanoate → 2-oxo-4-methylthiobutanoate + L-methionine in the CCO-CYTOSOL. R15-RXN-MET/CPD-479//CPD-479/MET.25. (EC 2.6.1.88), encoded by (b0600) or (BSU13580) or (At3g19710) or (G-842).
- L-methionine + 2-keto-6-aminocaproate → 2-oxo-4-methylthiobutanoate + L-lysine in the CCO-CYTOSOL. R15-RXN-MET/2-KETO-6-AMINO-CAPROATE//CPD-479/LYS.41. (EC 2.6.1.88), encoded by (b0600) or (BSU13580) or (At3g19710) or (G-842).
- L-methionine + 2-oxosuccinamate → 2-oxo-4-methylthiobutanoate + L-asparagine in the CCO-CYTOSOL. R15-RXN-MET/2-OXOSUCCINAMATE//CPD-479/ASN.34. (EC 2.6.1.88), encoded by (b0600) or (BSU13580) or (At3g19710) or (G-842).
- L-methionine + 5-guanidino-2-oxo-pentanoate → 2-oxo-4-methylthiobutanoate + L-arginine in the CCO-CYTOSOL. R15-RXN-MET/CPD-824//CPD-479/ARG.25. (EC 2.6.1.88), encoded by (b0600) or (BSU13580) or (At3g19710) or (G-842).
- L-methionine + 4-hydroxyphenylpyruvate → 2-oxo-4-methylthiobutanoate + L-tyrosine in the CCO-CYTOSOL. R15-RXN-MET/P-HYDROXY-PHENYLPYRUVATE//CPD-479/TYR.42. (EC 2.6.1.88), encoded by (b0600) or (BSU13580) or (At3g19710) or (G-842).

Genes: b0600, BSU13580, At3g19710, G-842